AGORA2 Ruminococcaceae nov ERR2221397: Transport, extracellular
Organism: Ruminococcaceae nov ERR2221397
78 reactions and 35 genes.

- Acetaldehyde [extracellular space] <=> Acetaldehyde [cytosol]. Acetaldehyde Reversible Transport, no gene assigned. MetaNetX MNXR95212.
- N-acetyl-D-glucosamine [extracellular space] + Phosphoenolpyruvate [cytosol] => N-acetyl-D-glucosamine 6-phosphate(2-) [cytosol] + Pyruvate [cytosol]. N-Acetyl-D-glucosamine transport via PEP:Pyr PTS (EC 2.7.1.69), encoded by ERR2221397.contigs.RAST.CDS.1851 and ERR2221397.contigs.RAST.CDS.1852 and unknown genes. MetaNetX MNXR81468.
- Acetate [extracellular space] <=> Acetate [cytosol]. acetate transporter, no gene assigned.
- L-alanine [extracellular space] + H+ [extracellular space] <=> L-alanine [cytosol] + H+ [cytosol]. L-Alanine Reversible Transport via Proton Symport, no gene assigned. MetaNetX MNXR95704.
- Arbutin [extracellular space] + Phosphoenolpyruvate [cytosol] => Arbutin 6-phosphate [cytosol] + Pyruvate [cytosol]. arbutin transport via PEP:Pyr PTS, encoded by ERR2221397.contigs.RAST.CDS.1852 and unknown genes and ERR2221397.contigs.RAST.CDS.1851. MetaNetX MNXR27756.
- L-arabinose [extracellular space] + ATP [cytosol] + H2O [cytosol] => ADP [cytosol] + L-arabinose [cytosol] + H+ [cytosol] + phosphate [cytosol]. L-arabinose transport via ABC system (EC 3.6.3.17), encoded by unknown genes and ERR2221397.contigs.RAST.CDS.2287) or ERR2221397.contigs.RAST.CDS.1954. MetaNetX MNXR774.
- ATP [cytosol] + Biotin [extracellular space] + H2O [cytosol] => ADP [cytosol] + Biotin [cytosol] + H+ [cytosol] + phosphate [cytosol]. Biotin transport via ABC system, encoded by ERR2221397.contigs.RAST.CDS.729. MetaNetX MNXR27598.
- calcium(2+) [extracellular space] + H+ [cytosol] => calcium(2+) [cytosol] + H+ [extracellular space]. Calcium transport via proton antiport, irreversible, no gene assigned. MetaNetX MNXR1036.
- ATP [cytosol] + Cadmium [cytosol] + H2O [cytosol] => ADP [cytosol] + Cadmium [extracellular space] + H+ [cytosol] + phosphate [cytosol]. cadmium transport out via ABC system (EC 3.6.3.3, 3.6.3.46), encoded by ERR2221397.contigs.RAST.CDS.583 or ERR2221397.contigs.RAST.CDS.1223. MetaNetX MNXR19981.
- ATP [cytosol] + L-cysteinylglycine [extracellular space] + H2O [cytosol] => ADP [cytosol] + L-cysteinylglycine [cytosol] + H+ [cytosol] + phosphate [cytosol]. L-cysteinylglycine transport via ABC system, no gene assigned. MetaNetX MNXR1130.
- CO2 [extracellular space] <=> CO2 [cytosol]. CO2 Transporter via Diffusion, no gene assigned. MetaNetX MNXR96810.
- Co2+ [cytosol] <=> Co2+ [extracellular space]. cobalt transport in/out via permease (no H+), encoded by ERR2221397.contigs.RAST.CDS.352. MetaNetX MNXR82021.
- chromate [cytosol] + H+ [extracellular space] <=> chromate [extracellular space] + H+ [cytosol]. chromate transport out via proton antiport, encoded by ERR2221397.contigs.RAST.CDS.1720. MetaNetX MNXR79905.
- cytosine [extracellular space] + H+ [extracellular space] => cytosine [cytosol] + H+ [cytosol]. cytosine transport in via proton symport, no gene assigned.
- L-cysteine [extracellular space] + H+ [extracellular space] <=> L-cysteine [cytosol] + H+ [cytosol]. L-cysteine reversible transport via proton symport, no gene assigned.
- meso-2,6-Diaminoheptanedioate [extracellular space] + ATP [cytosol] + H2O [cytosol] => meso-2,6-Diaminoheptanedioate [cytosol] + ADP [cytosol] + H+ [cytosol] + phosphate [cytosol]. M-diaminopimelic acid ABC transport, no gene assigned. MetaNetX MNXR1433.
- ATP [cytosol] + 2-deoxy-D-ribose [extracellular space] + H2O [cytosol] => ADP [cytosol] + 2-deoxy-D-ribose [cytosol] + H+ [cytosol] + phosphate [cytosol]. Deoxyribose transport via ABC system, encoded by unknown gene and ERR2221397.contigs.RAST.CDS.1430 and ERR2221397.contigs.RAST.CDS.1429 and ERR2221397.contigs.RAST.CDS.1431. MetaNetX MNXR53371.
- Ethanol [extracellular space] + H+ [extracellular space] <=> Ethanol [cytosol] + H+ [cytosol]. ethanol reversible transport via proton symport, no gene assigned.
- ATP [cytosol] + Fe2+ [extracellular space] + H2O [cytosol] => ADP [cytosol] + Fe2+ [cytosol] + H+ [cytosol] + phosphate [cytosol]. iron (II) transport via ABC system, encoded by ERR2221397.contigs.RAST.CDS.1203 or ERR2221397.contigs.RAST.CDS.295 or ERR2221397.contigs.RAST.CDS.1755. MetaNetX MNXR2211.
- ATP [cytosol] + Fe3+ [extracellular space] + H2O [cytosol] => ADP [cytosol] + Fe3+ [cytosol] + H+ [cytosol] + phosphate [cytosol]. iron (III) transport via ABC system (EC 3.6.3.30), no gene assigned. MetaNetX MNXR2227.
- Folate [extracellular space] + H+ [extracellular space] <=> Folate [cytosol] + H+ [cytosol]. Folate Transport via Proton Symport, no gene assigned. MetaNetX MNXR99612.
- Formate [extracellular space] <=> Formate [cytosol]. formate transport via diffusion, no gene assigned.
- D-Fructose [extracellular space] + Phosphoenolpyruvate [cytosol] => D-Fructose 1-phosphate [cytosol] + Pyruvate [cytosol]. D-fructose transport via PEP:Pyr PTS, encoded by ERR2221397.contigs.RAST.CDS.1853 and ERR2221397.contigs.RAST.CDS.1852 and ERR2221397.contigs.RAST.CDS.1853 and ERR2221397.contigs.RAST.CDS.1853 and ERR2221397.contigs.RAST.CDS.1851. MetaNetX MNXR82881.
- Fumarate [extracellular space] + H+ [extracellular space] <=> Fumarate [cytosol] + H+ [cytosol]. fumarate reversible transport via symport, encoded by ERR2221397.contigs.RAST.CDS.1789. MetaNetX MNXR2345.
- galactitol [extracellular space] + Phosphoenolpyruvate [cytosol] => Galactitol 1-phosphate [cytosol] + Pyruvate [cytosol]. Galactitol transport via PEP:Pyr PTS, encoded by unknown gene and ERR2221397.contigs.RAST.CDS.1851 and unknown gene and ERR2221397.contigs.RAST.CDS.1852 and unknown gene. MetaNetX MNXR2532.
- D-Glucosamine [extracellular space] + Phosphoenolpyruvate [cytosol] => D-Glucosamine 6-phosphate [cytosol] + Pyruvate [cytosol]. D-glucosamine transport via PEP:Pyr PTS, encoded by ERR2221397.contigs.RAST.CDS.1852 and ERR2221397.contigs.RAST.CDS.1851. MetaNetX MNXR2545.
- ATP [cytosol] + D-glucose [extracellular space] + H2O [cytosol] => ADP [cytosol] + D-glucose [cytosol] + H+ [cytosol] + phosphate [cytosol]. D-glucose transport via ABC system (EC 3.6.3.17), encoded by unknown genes and ERR2221397.contigs.RAST.CDS.2287) or ERR2221397.contigs.RAST.CDS.1954. MetaNetX MNXR93922.
- D-glucose [extracellular space] + Phosphoenolpyruvate [cytosol] => D-Glucose 6-phosphate [cytosol] + Pyruvate [cytosol]. D-glucose transport via PEP:Pyr PTS, encoded by ERR2221397.contigs.RAST.CDS.1851 and unknown genes and ERR2221397.contigs.RAST.CDS.1852 and unknown gene. MetaNetX MNXR93928.
- ATP [cytosol] + L-glutamine [extracellular space] + H2O [cytosol] => ADP [cytosol] + L-glutamine [cytosol] + H+ [cytosol] + phosphate [cytosol]. L-glutamine transport via ABC system (EC 3.6.3.21), encoded by ERR2221397.contigs.RAST.CDS.2407 and unknown genes. MetaNetX MNXR2704.
- L-glutamate [extracellular space] + Sodium [extracellular space] <=> L-glutamate [cytosol] + Sodium [cytosol]. Na+/glutamate symport (reversible), encoded by ERR2221397.contigs.RAST.CDS.1349. MetaNetX MNXR31616.
- ATP [cytosol] + Glycerol 3-phosphate [extracellular space] + H2O [cytosol] => ADP [cytosol] + Glycerol 3-phosphate [cytosol] + H+ [cytosol] + phosphate [cytosol]. sn-Glycerol 3-phosphate transport via ABC system (EC 3.6.3.20), encoded by ERR2221397.contigs.RAST.CDS.2068. MetaNetX MNXR2750.
- Oxidized glutathione [extracellular space] => Oxidized glutathione [cytosol]. oxidized glutathione irreversible uniport, no gene assigned. MetaNetX MNXR2827.
- H2O [extracellular space] <=> H2O [cytosol]. H2O Transport via Diffusion, no gene assigned. MetaNetX MNXR98641.
- ATP [cytosol] + H2O [cytosol] + Protoheme [extracellular space] => ADP [cytosol] + H+ [cytosol] + Protoheme [cytosol] + phosphate [cytosol]. Heme transport via ABC system (EC 3.6.3.41), no gene assigned. MetaNetX MNXR76153.
- ATP [cytosol] + H2O [cytosol] + Hg2+ [cytosol] => ADP [cytosol] + H+ [cytosol] + Hg2+ [extracellular space] + phosphate [cytosol]. Mercury (Hg+2) ABC transporter, encoded by ERR2221397.contigs.RAST.CDS.583 or ERR2221397.contigs.RAST.CDS.1223. MetaNetX MNXR2956.
- H+ [extracellular space] + L-histidine [extracellular space] <=> H+ [cytosol] + L-histidine [cytosol]. L-histidine reversible transport via proton symport, no gene assigned. MetaNetX MNXR2972.
- H+ [extracellular space] + L-leucine [extracellular space] <=> H+ [cytosol] + L-leucine [cytosol]. L-leucine reversible transport via proton symport, no gene assigned. MetaNetX MNXR3223.
- ATP [cytosol] + H2O [cytosol] + Maltose [extracellular space] => ADP [cytosol] + H+ [cytosol] + Maltose [cytosol] + phosphate [cytosol]. maltose transport via ABC system (EC 3.6.3.19), encoded by unknown genes and ERR2221397.contigs.RAST.CDS.2287) or ERR2221397.contigs.RAST.CDS.1954. MetaNetX MNXR3403.
- Maltose [extracellular space] + Phosphoenolpyruvate [cytosol] => Maltose 6-phosphate [cytosol] + Pyruvate [cytosol]. maltose transport via PEP:Pyr PTS, encoded by unknown gene and ERR2221397.contigs.RAST.CDS.1852 and ERR2221397.contigs.RAST.CDS.1851 and unknown gene. MetaNetX MNXR3404.
- D-Mannose [extracellular space] + Phosphoenolpyruvate [cytosol] => D-Mannose 6-phosphate [cytosol] + Pyruvate [cytosol]. D-mannose transport via PEP:Pyr PTS, encoded by unknown gene and ERR2221397.contigs.RAST.CDS.1852 and unknown gene and ERR2221397.contigs.RAST.CDS.1851 and unknown gene. MetaNetX MNXR3429.
- H+ [extracellular space] + L-methionine [extracellular space] <=> H+ [cytosol] + L-methionine [cytosol]. L-methionine reversible transport via proton symport, no gene assigned.
- Menaquinone 7 [extracellular space] => Menaquinone 7 [cytosol]. Menaquinone secretion (menaquinone 7), no gene assigned. MetaNetX MNXR80882.
- D-Mannitol [extracellular space] + Phosphoenolpyruvate [cytosol] => D-Mannitol 1-phosphate [cytosol] + Pyruvate [cytosol]. mannitol transport via PEP:Pyr PTS, encoded by ERR2221397.contigs.RAST.CDS.1851 and unknown genes and ERR2221397.contigs.RAST.CDS.1852. MetaNetX MNXR38088.
- H+ [extracellular space] + Mn2+ [extracellular space] => H+ [cytosol] + Mn2+ [cytosol]. manganese transport in via proton symport, no gene assigned. MetaNetX MNXR69476.
- H+ [cytosol] + Nicotinate [cytosol] <=> H+ [extracellular space] + Nicotinate [extracellular space]. Nicotinic acid transport by proton symport reversible, no gene assigned.
- Ammonium [extracellular space] <=> Ammonium [cytosol]. Transport of Ammonium ion (EC 3.2.1.18), no gene assigned. MetaNetX MNXR82602.
- O2 [extracellular space] => O2 [cytosol]. O2 transport in via diffusion, no gene assigned.
- H+ [extracellular space] + octadecanoate (n-C18:0) [extracellular space] => H+ [cytosol] + octadecanoate (n-C18:0) [cytosol]. Octadecanoate transport via proton symport, no gene assigned. MetaNetX MNXR3943.
- ATP [cytosol] + H2O [cytosol] + Lead [cytosol] => ADP [cytosol] + H+ [cytosol] + Lead [extracellular space] + phosphate [cytosol]. Lead (Pb+2) ABC transporter, encoded by ERR2221397.contigs.RAST.CDS.1223 or ERR2221397.contigs.RAST.CDS.583. MetaNetX MNXR94339.
- H+ [extracellular space] + L-phenylalanine [extracellular space] <=> H+ [cytosol] + L-phenylalanine [cytosol]. L-phenylalanine reversible transport via proton symport, no gene assigned. MetaNetX MNXR29122.
- ATP [cytosol] + H2O [cytosol] + phosphate [extracellular space] => ADP [cytosol] + H+ [cytosol] + 2 phosphate [cytosol]. phosphate transport via ABC system (EC 3.6.3.27), encoded by ERR2221397.contigs.RAST.CDS.2145 and ERR2221397.contigs.RAST.CDS.2148 and ERR2221397.contigs.RAST.CDS.2147 and ERR2221397.contigs.RAST.CDS.2146. MetaNetX MNXR4293.
- 3 Sodium [extracellular space] + phosphate [extracellular space] => 3 Sodium [cytosol] + phosphate [cytosol]. PIt7ir, encoded by ERR2221397.contigs.RAST.CDS.1654.
- Sodium [extracellular space] + L-proline [extracellular space] <=> Sodium [cytosol] + L-proline [cytosol]. proline transporter, encoded by ERR2221397.contigs.RAST.CDS.1073 or ERR2221397.contigs.RAST.CDS.582. MetaNetX MNXR4455.
- ATP [cytosol] + H2O [cytosol] + Putrescine [extracellular space] => ADP [cytosol] + H+ [cytosol] + phosphate [cytosol] + Putrescine [cytosol]. Putrescine-ABC transport (EC 3.6.3.31), no gene assigned. MetaNetX MNXR29076.
- H+ [extracellular space] + Riboflavin [extracellular space] <=> H+ [cytosol] + Riboflavin [cytosol]. riboflavin transport in via proton symport reversible, encoded by ERR2221397.contigs.RAST.CDS.1149. MetaNetX MNXR4624.
- Phosphoenolpyruvate [cytosol] + Salicin [extracellular space] => Pyruvate [cytosol] + Salicin 6-phosphate [cytosol]. salicin transport via PEP:Pyr PTS, encoded by ERR2221397.contigs.RAST.CDS.1851 and ERR2221397.contigs.RAST.CDS.1852 and unknown genes. MetaNetX MNXR55898.
- Phosphoenolpyruvate [cytosol] + D-glucitol [extracellular space] => Pyruvate [cytosol] + D-Sorbitol 6-phosphate [cytosol]. D sorbitol transport via PEPPyr PTS, encoded by unknown gene and ERR2221397.contigs.RAST.CDS.1852 and unknown genes and ERR2221397.contigs.RAST.CDS.1851. MetaNetX MNXR4785.
- ATP [cytosol] + H2O [cytosol] + Siroheme [extracellular space] => ADP [cytosol] + H+ [cytosol] + phosphate [cytosol] + Siroheme [cytosol]. Siroheme transport via ABC system, no gene assigned.
- H+ [extracellular space] + sulfate [extracellular space] <=> H+ [cytosol] + sulfate [cytosol]. sulfate transport in via proton symport, no gene assigned. MetaNetX MNXR4870.
- ATP [cytosol] + H2O [cytosol] + Spermidine [extracellular space] => ADP [cytosol] + H+ [cytosol] + phosphate [cytosol] + Spermidine [cytosol]. spermidine transport via ABC system (EC 3.6.3.31), no gene assigned. MetaNetX MNXR29075.
- H+ [extracellular space] + Succinate [extracellular space] <=> H+ [cytosol] + Succinate [cytosol]. succinate transport via proton symport, no gene assigned. MetaNetX MNXR4949.
- Phosphoenolpyruvate [cytosol] + Sucrose [extracellular space] => Pyruvate [cytosol] + Sucrose 6-phosphate [cytosol]. sucrose transport via PEP:Pyr PTS (EC 2.7.1.69), encoded by ERR2221397.contigs.RAST.CDS.1851 and unknown gene and ERR2221397.contigs.RAST.CDS.1852 and unknown gene. MetaNetX MNXR4963.
- H+ [extracellular space] + Thymidine [extracellular space] <=> H+ [cytosol] + Thymidine [cytosol]. Thymidine Transport in via Proton Symport Reversible, no gene assigned. MetaNetX MNXR5042.
- ATP [cytosol] + H2O [cytosol] + Thiamin [extracellular space] => ADP [cytosol] + H+ [cytosol] + phosphate [cytosol] + Thiamin [cytosol]. thiamine transport via ABC system, no gene assigned. MetaNetX MNXR5051.
- Phosphoenolpyruvate [cytosol] + Trehalose [extracellular space] => Pyruvate [cytosol] + alpha,alpha-Trehalose 6-phosphate [cytosol]. trehalose transport via PEP:Pyr PTS (EC 2.7.1.69), encoded by ERR2221397.contigs.RAST.CDS.1852 and ERR2221397.contigs.RAST.CDS.1851 and unknown genes. MetaNetX MNXR5126.
- H+ [extracellular space] + L-tyrosine [extracellular space] <=> H+ [cytosol] + L-tyrosine [cytosol]. L-tyrosine reversible transport via proton symport, no gene assigned. MetaNetX MNXR5180.
- H+ [extracellular space] + Xanthine [extracellular space] => H+ [cytosol] + Xanthine [cytosol]. xanthine transport in via proton symport, no gene assigned.
- ATP [cytosol] + H2O [cytosol] + Zinc [extracellular space] => ADP [cytosol] + H+ [cytosol] + phosphate [cytosol] + Zinc [cytosol]. zinc transport via ABC system (EC 3.6.3.5), encoded by ERR2221397.contigs.RAST.CDS.1258 and ERR2221397.contigs.RAST.CDS.1090 and ERR2221397.contigs.RAST.CDS.1089. MetaNetX MNXR5385.
- L-arginine [extracellular space] + Ornithine [cytosol] <=> L-arginine [cytosol] + Ornithine [extracellular space]. Y+Lat2 Utilized Transport, encoded by ERR2221397.contigs.RAST.CDS.1259. MetaNetX MNXR30738.
- Chloride [extracellular space] <=> Chloride [cytosol]. Major Facilitator(MFS) TCDB:2.A.1.14.6, encoded by ERR2221397.contigs.RAST.CDS.1624. MetaNetX MNXR1218.
- ATP [cytosol] + Cu2+ [extracellular space] + H2O [cytosol] => ADP [cytosol] + Cu2+ [cytosol] + H+ [cytosol] + phosphate [cytosol]. Copper transport via ABC system (EC 3.6.3.4), encoded by ERR2221397.contigs.RAST.CDS.583 or ERR2221397.contigs.RAST.CDS.1223. MetaNetX MNXR19990.
- ATP [cytosol] + Cu2+ [cytosol] + H2O [cytosol] => ADP [cytosol] + Cu2+ [extracellular space] + H+ [cytosol] + phosphate [cytosol]. Copper export via ATPase (EC 3.6.3, 3.6.3.4), encoded by ERR2221397.contigs.RAST.CDS.583 or ERR2221397.contigs.RAST.CDS.1223. MetaNetX MNXR19990.
- potassium [extracellular space] <=> potassium [cytosol]. potassium transport via uniport reversible (facilitated diffusion), no gene assigned. MetaNetX MNXR3189.
- H+ [extracellular space] + potassium [cytosol] => H+ [cytosol] + potassium [extracellular space]. potassium proton antiporter irreversible, encoded by ERR2221397.contigs.RAST.CDS.1933 or ERR2221397.contigs.RAST.CDS.1934.
- ATP [cytosol] + H2O [cytosol] + magnesium [extracellular space] => ADP [cytosol] + H+ [cytosol] + magnesium [cytosol] + phosphate [cytosol]. magnesium transport via ABC system (EC 3.6.3.2), no gene assigned. MetaNetX MNXR3513.
- magnesium [cytosol] <=> magnesium [extracellular space]. magnesium transport in/out via permease (no H+), encoded by ERR2221397.contigs.RAST.CDS.352. MetaNetX MNXR3516.
- ATP [cytosol] + H2O [cytosol] + D-ribose [cytosol] => ADP [cytosol] + H+ [cytosol] + phosphate [cytosol] + D-ribose [extracellular space]. D-ribose transport out via ABC system, encoded by ERR2221397.contigs.RAST.CDS.1431 and ERR2221397.contigs.RAST.CDS.1430 and ERR2221397.contigs.RAST.CDS.1429 and unknown gene. MetaNetX MNXR69860.
- ATP [cytosol] + H2O [cytosol] + D-ribose [extracellular space] => ADP [cytosol] + H+ [cytosol] + phosphate [cytosol] + D-ribose [cytosol]. D-ribose transport via ABC system (EC 3.6.3.17), encoded by ERR2221397.contigs.RAST.CDS.1431 and ERR2221397.contigs.RAST.CDS.1429 and ERR2221397.contigs.RAST.CDS.1430 and unknown gene. MetaNetX MNXR69860.

Genes: ERR2221397.contigs.RAST.CDS.1851, ERR2221397.contigs.RAST.CDS.1852, ERR2221397.contigs.RAST.CDS.2287, ERR2221397.contigs.RAST.CDS.1954, ERR2221397.contigs.RAST.CDS.729, ERR2221397.contigs.RAST.CDS.583, ERR2221397.contigs.RAST.CDS.1223, ERR2221397.contigs.RAST.CDS.352, ERR2221397.contigs.RAST.CDS.1720, ERR2221397.contigs.RAST.CDS.1430, ERR2221397.contigs.RAST.CDS.1429, ERR2221397.contigs.RAST.CDS.1431, ERR2221397.contigs.RAST.CDS.1203, ERR2221397.contigs.RAST.CDS.295, ERR2221397.contigs.RAST.CDS.1755, ERR2221397.contigs.RAST.CDS.1853, ERR2221397.contigs.RAST.CDS.1789, ERR2221397.contigs.RAST.CDS.2407, ERR2221397.contigs.RAST.CDS.1349, ERR2221397.contigs.RAST.CDS.2068, ERR2221397.contigs.RAST.CDS.1933, ERR2221397.contigs.RAST.CDS.1934, ERR2221397.contigs.RAST.CDS.2145, ERR2221397.contigs.RAST.CDS.2148, ERR2221397.contigs.RAST.CDS.2147, ERR2221397.contigs.RAST.CDS.2146, ERR2221397.contigs.RAST.CDS.1654, ERR2221397.contigs.RAST.CDS.1073, ERR2221397.contigs.RAST.CDS.582, ERR2221397.contigs.RAST.CDS.1149, ERR2221397.contigs.RAST.CDS.1258, ERR2221397.contigs.RAST.CDS.1090, ERR2221397.contigs.RAST.CDS.1089, ERR2221397.contigs.RAST.CDS.1259, ERR2221397.contigs.RAST.CDS.1624